195.3313 (emmamglass/PATHGENN): Aminobenzoate degradation
Organism: Campylobacter coli
7 reactions and 8 genes.
The model file names no subsystems; reactions are grouped by the subsystem or pathway that their identifiers have in BiGG, VMH, KEGG or MetaCyc, so a group may be only a fragment of its pathway.
Gene identifiers with a prefix, such as lagg:B0E33_10030, appear to be sequence matches in KEGG and can belong to other species.

- Benzamide + H2O => Benzoate + NH3 in the cytosol. Acylamide aminohydrolase (EC 3.5.1.4), encoded by lagg:B0E33_10030 or vei:Veis_0353.
- Cyanobenzene + 2 H2O <=> NH3 + Benzoate in the cytosol. Nitrile aminohydrolase (EC 3.5.5.1), encoded by ccc:G157_03665.
- 4-Hydroxybenzoate + H+ => Phenol + CO2 in the cytosol. 4-Hydroxybenzoate Carboxy-Lyase (Phenol-Forming) (EC 4.1.1.61), encoded by ccc:G157_05080.
- FMN + (S)-Mandelate <=> FMNH2 + Benzoylformate in the cytosol. (S)-2-Hydroxy-2-Phenylacetate:Acceptor 2-Oxidoreductase (EC 1.1.99.31), encoded by bhm:D558_0941.
- 4-Nitrophenyl phosphate + H2O <=> PNP + Phosphate in the cytosol. 4-Nitrophenylphosphatase (EC 3.1.3.1, 3.1.3.2, 3.1.3.41), encoded by trd:THERU_05875.
- Benzoyl phosphate + H2O => Phosphate + H+ + Benzoate in the cytosol. Benzoyl phosphate phosphohydrolase (EC 3.6.1.7), encoded by laca:LAC1533_1324.
- Vanillin + H2O + NAD <=> Vanillate + NADH + 2 H+ in the cytosol. vanillin:NAD oxidoreductase (EC 1.2.1.67), encoded by phr:C6569_00880.